Sinorhizobium_meliloti_1021_SEED_model (diCenzo-GC/S_meliloti_TnSeq_redundancy): Cysteine and methionine metabolism
Organism: Sinorhizobium meliloti 1021
17 reactions and 17 genes.
The model file names no subsystems; reactions are grouped by the subsystem or pathway that their identifiers have in BiGG, VMH, KEGG or MetaCyc, so a group may be only a fragment of its pathway.

- H2O + S-Adenosyl-homocysteine <=> Adenine + S-Ribosylhomocysteine in the cytosol_0. S-Adenosyl-L-homocysteine homocysteinylribohydrolase (EC 3.2.2.9), encoded by smc00395 and smc00395.
- 5-Methylthioadenosine + H2O <=> 5-Methylthio-D-ribose + Adenine in the cytosol_0. Methylthioadenosine methylthioribohydrolase (EC 3.2.2.16), encoded by smc00395 and smc00395.
- 5-Methylthio-D-ribose + ATP <=> methylthioribose-1-phosphate + ADP in the cytosol_0. ATP:S5-methyl-5-thio-D-ribose 1-phosphotransferase (EC 2.7.1.100), encoded by smb20623.
- methylthioribose-1-phosphate <=> methylthioribulose-1-phosphate in the cytosol_0. 5-Methylthio-5-deoxy-D-ribose-1-phosphate ketol-isomerase (EC 5.3.1.23), encoded by smb20624.
- Succinyl-CoA + L-Homoserine => CoA + O-Succinyl-L-homoserine in the cytosol_0. Succinyl-CoA:L-homoserine O-succinyltransferase (EC 2.3.1.46), encoded by smc03797.
- H2O + O-Succinyl-L-homoserine => H+ + Succinate + NH3 + 2-Oxobutyrate in the cytosol_0. O-Succinyl-L-homoserine succinate-lyase (adding cysteine) (EC 2.5.1.48), encoded by smc02595 or smc01976 or smc01666.
- H2S + O-Succinyl-L-homoserine => H+ + Succinate + Homocysteine in the cytosol_0. O-Succinyl-L-homoserine succinate-lyase (adding cysteine) (EC 2.5.1.48), encoded by smc02217 or smc01809.
- 5-Methyltetrahydrofolate + Homocysteine <=> L-Methionine + Tetrahydrofolate in the cytosol_0. 5-Methyltetrahydrofolate:L-homocysteine S-methyltransferase (EC 2.1.1.14), encoded by smc03112.
- L-Methionine + ATP + H2O => Phosphate + S-Adenosyl-L-methionine + PPi in the cytosol_0. ATP:L-methione S-adenosyltransferase (EC 2.5.1.6), encoded by smc01109.
- trdox + L-Methionine + H2O <=> L-Methionine S-oxide + trdrd in the cytosol_0. L-methionine:oxidized-thioredoxin S-oxidoreductase (EC 1.8.4.13), encoded by smc02885 or sma1896.
- O-Acetyl-L-homoserine + H2S2O3 + trdrd => trdox + Homocysteine + Sulfite + Acetate in the cytosol_0. O-Acetyl-L-homoserine acetate-lyase (adding methanethiol) (EC 2.5.1.49), encoded by smc02217 or smc01809.
- O-Acetyl-L-homoserine + L-Cysteine <=> Cystathionine + Acetate in the cytosol_0. O-Acetyl-L-homoserine succinate-lyase (adding cysteine) (EC 4.2.99.9), encoded by smc02595 or smc01976 or smc01666.
- H2O + S-Adenosyl-homocysteine <=> Adenosine + Homocysteine in the cytosol_0. S-Adenosyl-L-homocysteine hydrolase (EC 3.3.1.1), encoded by smc02755.
- L-Serine + Acetyl-CoA => CoA + O-Acetyl-L-serine in the cytosol_0. serine O-acetyltransferase (EC 2.3.1.30), encoded by smc02113.
- H2S + O-Acetyl-L-serine => H+ + L-Cysteine + Acetate in the cytosol_0. O3-Acetyl-L-serine acetate-lyase (adding hydrogen sulfide) (EC 2.5.1.47), encoded by smc00421.
- L-Cysteine + H2O => Pyruvate + NH3 + H2S in the cytosol_0. L-Cysteine L-homocysteine-lyase (deaminating) (EC 4.1.99.1), encoded by smc02117.
- O-Acetyl-L-homoserine + H2S => H+ + Homocysteine + Acetate in the cytosol_0. O-Acetyl-L-homoserine acetate-lyase (adding methanethiol) (EC 4.2.99.10), encoded by smc02217 or smc01809.